Folate transport and metabolism - Bradyrhizobium sp. SK17
KEGG pathway brk04981
Organism: Bradyrhizobium sp. SK17 (Prokaryotes > Bacteria > Alphaproteobacteria > Bradyrhizobium)
Genes are placed on KEGG's reference pathway by orthology. The organism may not use every step.
Class: Organismal Systems > Digestive system

Genes
  CWS35_11330: 5-formyltetrahydrofolate cyclo-ligase [K01934; EC 6.3.3.2]
  CWS35_33195: diacylglycerol kinase [K00287; EC 1.5.1.3]
  glyA (CWS35_26645): serine hydroxymethyltransferase [K00600; EC 2.1.2.1]
  CWS35_33205: thymidylate synthase [K00560; EC 2.1.1.45]
  CWS35_02340: methionine synthase [K00548; EC 2.1.1.13]
